A KEGG organism pathway
Organism: Candidatus Karelsulcia muelleri DMIN (Prokaryotes > Bacteria > Bacteroidota > Karelsulcia)
Genes are placed on KEGG's reference pathway by orthology. The organism may not use every step.

[Reaction sequence 1]
Step 1: 3-Methyl-2-oxobutanoic acid + Acetyl-CoA => alpha-Isopropylmalate. alpha-Isopropylmalate + CoA <=> Acetyl-CoA + 3-Methyl-2-oxobutanoic acid + H2O (R01213, EC 2.3.3.13). Catalysed by 2-isopropylmalate synthase: DMIN_00410.
Step 2: alpha-Isopropylmalate => (2R,3S)-3-Isopropylmalate. alpha-Isopropylmalate <=> 2-Isopropylmaleate + H2O (R03968, EC 4.2.1.33). Catalysed by 3-isopropylmalate/(R)-2-methylmalate dehydratase large subunit: DMIN_00400; 3-isopropylmalate/(R)-2-methylmalate dehydratase small subunit: DMIN_00390. Then: (2R,3S)-3-Isopropylmalate <=> 2-Isopropylmaleate + H2O (R04001, EC 4.2.1.33). Catalysed by 3-isopropylmalate/(R)-2-methylmalate dehydratase large subunit: DMIN_00400; 3-isopropylmalate/(R)-2-methylmalate dehydratase small subunit: DMIN_00390.
Step 3: (2R,3S)-3-Isopropylmalate => 4-Methyl-2-oxopentanoate. (2R,3S)-3-Isopropylmalate + NAD+ <=> (2S)-2-Isopropyl-3-oxosuccinate + NADH + H+ (R04426, EC 1.1.1.85). Catalysed by 3-isopropylmalate dehydrogenase: DMIN_00380. Then: 4-Methyl-2-oxopentanoate + CO2 <=> (2S)-2-Isopropyl-3-oxosuccinate (R01652). Non-enzymatic.

[Reaction sequence 2]
Step 1: Pyruvate => (S)-2-Acetolactate. (S)-2-Acetolactate + CO2 <=> 2 Pyruvate (R00226, EC 2.2.1.6). Catalysed by acetolactate synthase I/II/III large subunit: DMIN_02590.
Step 2: (S)-2-Acetolactate <=> 3-Hydroxy-3-methyl-2-oxobutanoic acid (R05071, EC 1.1.1.86). Catalysed by ketol-acid reductoisomerase: DMIN_02570.
Step 3: 3-Hydroxy-3-methyl-2-oxobutanoic acid => (R)-2,3-Dihydroxy-3-methylbutanoate. (R)-2,3-Dihydroxy-3-methylbutanoate + NADP+ <=> 3-Hydroxy-3-methyl-2-oxobutanoic acid + NADPH + H+ (R04440, EC 1.1.1.86). Catalysed by ketol-acid reductoisomerase: DMIN_02570.
* Alternative to steps 2-3: (S)-2-Acetolactate => (R)-2,3-Dihydroxy-3-methylbutanoate. (R)-2,3-Dihydroxy-3-methylbutanoate + NADP+ <=> (S)-2-Acetolactate + NADPH + H+ (R04439, EC 1.1.1.86). Catalysed by ketol-acid reductoisomerase: DMIN_02570.
Step 4: (R)-2,3-Dihydroxy-3-methylbutanoate => 3-Methyl-2-oxobutanoic acid. (R)-2,3-Dihydroxy-3-methylbutanoate <=> 3-Methyl-2-oxobutanoic acid + H2O (R04441, EC 4.2.1.9). Catalysed by dihydroxy-acid dehydratase: DMIN_02600.
Step 5: 3-Methyl-2-oxobutanoic acid <=> L-Valine. L-Valine + 2-Oxoglutarate <=> 3-Methyl-2-oxobutanoic acid + L-Glutamate (R01214, EC 2.6.1.42). Catalysed by branched-chain amino acid aminotransferase: DMIN_00940.
Step 6: New starting compound: 2-Oxobutanoate => (S)-2-Aceto-2-hydroxybutanoate. Pyruvate + 2-Oxobutanoate <=> (S)-2-Aceto-2-hydroxybutanoate + CO2 (R08648, EC 2.2.1.6). Catalysed by acetolactate synthase I/II/III large subunit: DMIN_02590.
Step 7: (S)-2-Aceto-2-hydroxybutanoate <=> (R)-3-Hydroxy-3-methyl-2-oxopentanoate (R05069, EC 1.1.1.86). Catalysed by ketol-acid reductoisomerase: DMIN_02570.
Step 8: (R)-3-Hydroxy-3-methyl-2-oxopentanoate => (R)-2,3-Dihydroxy-3-methylpentanoate. (R)-2,3-Dihydroxy-3-methylpentanoate + NADP+ <=> (R)-3-Hydroxy-3-methyl-2-oxopentanoate + NADPH + H+ (R05068, EC 1.1.1.86). Catalysed by ketol-acid reductoisomerase: DMIN_02570.
Step 9: (R)-2,3-Dihydroxy-3-methylpentanoate => (S)-3-Methyl-2-oxopentanoic acid. (R)-2,3-Dihydroxy-3-methylpentanoate <=> (S)-3-Methyl-2-oxopentanoic acid + H2O (R05070, EC 4.2.1.9). Catalysed by dihydroxy-acid dehydratase: DMIN_02600.
Step 10: (S)-3-Methyl-2-oxopentanoic acid <=> L-Isoleucine. L-Isoleucine + 2-Oxoglutarate <=> (S)-3-Methyl-2-oxopentanoic acid + L-Glutamate (R02199, EC 2.6.1.42). Catalysed by branched-chain amino acid aminotransferase: DMIN_00940.

[Reaction sequence 3 (genes listed for only part of it)]
Step 1: L-Glutamate => N-Acetyl-L-glutamate. Reaction R00259. No gene is listed for this step.
Step 2: N-Acetyl-L-glutamate => N-Acetyl-L-glutamate 5-phosphate. ATP + N-Acetyl-L-glutamate <=> ADP + N-Acetyl-L-glutamate 5-phosphate (R02649, EC 2.7.2.8). Catalysed by acetylglutamate kinase: DMIN_01110.
Step 3: N-Acetyl-L-glutamate 5-phosphate => N-Acetyl-L-glutamate 5-semialdehyde. N-Acetyl-L-glutamate 5-semialdehyde + Orthophosphate + NADP+ <=> N-Acetyl-L-glutamate 5-phosphate + NADPH + H+ (R03443, EC 1.2.1.38). Catalysed by N-acetyl-gamma-glutamyl-phosphate reductase: DMIN_01060.
Step 4: N-Acetyl-L-glutamate 5-semialdehyde => N-Acetylornithine. N-Acetylornithine + 2-Oxoglutarate <=> N-Acetyl-L-glutamate 5-semialdehyde + L-Glutamate (R02283, EC 2.6.1.11). Catalysed by acetylornithine/N-succinyldiaminopimelate aminotransferase: DMIN_01070.
Step 5: N-Acetylornithine => L-Ornithine. N-Acetylornithine + H2O <=> Acetate + L-Ornithine (R00669, EC 3.5.1.16). Catalysed by acetylornithine deacetylase: DMIN_01120.

[Reaction sequence 4 (genes listed for only part of it)]
Step 1: Pyruvate => (R)-2-Methylmalate. Reaction R07399. No gene is listed for this step.
Step 2: (R)-2-Methylmalate => 2-Methylmaleate. (R)-2-Methylmalate <=> 2-Methylmaleate + H2O (R03896, EC 4.2.1.35). Catalysed by 3-isopropylmalate/(R)-2-methylmalate dehydratase large subunit: DMIN_00400; 3-isopropylmalate/(R)-2-methylmalate dehydratase small subunit: DMIN_00390.
Step 3: 2-Methylmaleate => D-erythro-3-Methylmalate. 2-Methylmaleate + H2O <=> D-erythro-3-Methylmalate (R03898, EC 4.2.1.35). Catalysed by 3-isopropylmalate/(R)-2-methylmalate dehydratase large subunit: DMIN_00400; 3-isopropylmalate/(R)-2-methylmalate dehydratase small subunit: DMIN_00390.
Step 4: D-erythro-3-Methylmalate => 2-Oxobutanoate. 2-Oxobutanoate + CO2 + NADH + H+ <=> D-erythro-3-Methylmalate + NAD+ (R00994, EC 1.1.1.85). Catalysed by 3-isopropylmalate dehydrogenase: DMIN_00380.

[Further reactions]
* L-Aspartate => 4-Phospho-L-aspartate. ATP + L-Aspartate <=> ADP + 4-Phospho-L-aspartate (R00480, EC 2.7.2.4). Catalysed by aspartate kinase: DMIN_00360.
* 4-Phospho-L-aspartate => L-Aspartate 4-semialdehyde. L-Aspartate 4-semialdehyde + Orthophosphate + NADP+ <=> 4-Phospho-L-aspartate + NADPH + H+ (R02291, EC 1.2.1.11). Catalysed by aspartate-semialdehyde dehydrogenase: DMIN_01970.
* Links 2-Oxoglutarate + L-Phenylalanine and L-Glutamate + Phenylpyruvate. L-Phenylalanine + 2-Oxoglutarate <=> Phenylpyruvate + L-Glutamate (R00694, EC 2.6.1.1). Catalysed by aspartate aminotransferase: DMIN_02050.
* Links 2-Oxoglutarate + L-Tyrosine and L-Glutamate + 3-(4-Hydroxyphenyl)pyruvate. L-Tyrosine + 2-Oxoglutarate <=> 3-(4-Hydroxyphenyl)pyruvate + L-Glutamate (R00734, EC 2.6.1.1). Catalysed by aspartate aminotransferase: DMIN_02050.
* 2-Oxoglutarate => Succinyl-CoA. 2 Reduced ferredoxin + Succinyl-CoA + CO2 + 2 H+ <=> 2 Oxidized ferredoxin + 2-Oxoglutarate + CoA (R01197, EC 1.2.7.11, 1.2.7.3). Catalysed by 2-oxoglutarate/2-oxoacid ferredoxin oxidoreductase subunit alpha: DMIN_01550; 2-oxoglutarate/2-oxoacid ferredoxin oxidoreductase subunit beta: DMIN_00450.
* 2-Oxoglutarate => Succinyl-CoA. 2-Oxoglutarate + CoA + NAD+ <=> Succinyl-CoA + CO2 + NADH + H+ (R08549, EC 1.2.1.105). Catalysed by 2-oxoglutarate dehydrogenase E1 component: DMIN_01810; dihydrolipoyl dehydrogenase: DMIN_00990, DMIN_01770; 2-oxoglutarate dehydrogenase E2 component (dihydrolipoamide succinyltransferase): DMIN_01820.
* 2-Oxoadipate => Glutaryl-CoA. 2-Oxoadipate + CoA + NAD+ <=> Glutaryl-CoA + CO2 + NADH + H+ (R01933, EC 1.2.1.-). Catalysed by dihydrolipoyl dehydrogenase: DMIN_00990, DMIN_01770; 2-oxoglutarate dehydrogenase E2 component (dihydrolipoamide succinyltransferase): DMIN_01820.
* Pyruvate => Acetyl-CoA. Pyruvate + CoA + NAD+ <=> Acetyl-CoA + CO2 + NADH + H+ (R00209, EC 1.2.1.104). Catalysed by pyruvate dehydrogenase E1 component subunit alpha: DMIN_02490; pyruvate dehydrogenase E1 component subunit beta: DMIN_02070; dihydrolipoyl dehydrogenase: DMIN_00990, DMIN_01770; pyruvate dehydrogenase E2 component (dihydrolipoyllysine-residue acetyltransferase): DMIN_02500.
* Pyruvate => Acetyl-CoA. 2 Reduced ferredoxin + Acetyl-CoA + CO2 + 2 H+ <=> 2 Oxidized ferredoxin + Pyruvate + CoA (R01196, EC 1.2.7.11). Catalysed by 2-oxoglutarate/2-oxoacid ferredoxin oxidoreductase subunit alpha: DMIN_01550; 2-oxoglutarate/2-oxoacid ferredoxin oxidoreductase subunit beta: DMIN_00450.
* 3-Methyl-2-oxobutanoic acid => 2-Methylpropanoyl-CoA. 3-Methyl-2-oxobutanoic acid + CoA + NAD+ <=> 2-Methylpropanoyl-CoA + CO2 + NADH + H+ (R01210, EC 1.2.1.25). Catalysed by dihydrolipoyl dehydrogenase: DMIN_00990, DMIN_01770.
* 2-Oxobutanoate <=> (S)-2-Aminobutanoate. (S)-2-Aminobutanoate + 2-Oxoglutarate <=> 2-Oxobutanoate + L-Glutamate (R10991, EC 2.6.1.42). Catalysed by branched-chain amino acid aminotransferase: DMIN_00940.
* (S)-3-Methyl-2-oxopentanoic acid => (S)-2-Methylbutanoyl-CoA. (S)-3-Methyl-2-oxopentanoic acid + CoA + NAD+ <=> (S)-2-Methylbutanoyl-CoA + CO2 + NADH + H+ (R03171, EC 1.2.1.25). Catalysed by dihydrolipoyl dehydrogenase: DMIN_00990, DMIN_01770.
* Oxaloacetate <=> L-Aspartate. L-Aspartate + 2-Oxoglutarate <=> Oxaloacetate + L-Glutamate (R00355, EC 2.6.1.1). Catalysed by aspartate aminotransferase: DMIN_02050.
* alpha-Isopropylmalate => (2R,3S)-3-Isopropylmalate. (2R,3S)-3-Isopropylmalate <=> alpha-Isopropylmalate (R10170, EC 4.2.1.33). Catalysed by 3-isopropylmalate/(R)-2-methylmalate dehydratase large subunit: DMIN_00400; 3-isopropylmalate/(R)-2-methylmalate dehydratase small subunit: DMIN_00390.
* (2R,3S)-3-Isopropylmalate => 4-Methyl-2-oxopentanoate. (2R,3S)-3-Isopropylmalate + NAD+ <=> 4-Methyl-2-oxopentanoate + CO2 + NADH + H+ (R10052, EC 1.1.1.85). Catalysed by 3-isopropylmalate dehydrogenase: DMIN_00380.
* 4-Methyl-2-oxopentanoate <=> L-Leucine. L-Leucine + 2-Oxoglutarate <=> 4-Methyl-2-oxopentanoate + L-Glutamate (R01090, EC 2.6.1.42). Catalysed by branched-chain amino acid aminotransferase: DMIN_00940.
* 4-Methyl-2-oxopentanoate => 3-Methylbutanoyl-CoA. 4-Methyl-2-oxopentanoate + CoA + NAD+ <=> 3-Methylbutanoyl-CoA + CO2 + NADH + H+ (R01651, EC 1.2.1.25). Catalysed by dihydrolipoyl dehydrogenase: DMIN_00990, DMIN_01770.
* 2-(2'-Methylthio)ethylmalic acid <=> 3-(2'-Methylthio)ethylmalic acid (R08620, EC 4.2.1.170). Catalysed by 3-isopropylmalate/(R)-2-methylmalate dehydratase large subunit: DMIN_00400.
* Links 2-Oxo-5-methylthiopentanoic acid and Homomethionine. 2-Oxo-5-methylthiopentanoic acid + L-Amino acid <=> Homomethionine + 2-Oxo acid (R08622, EC 2.6.1.-). Catalysed by branched-chain amino acid aminotransferase: DMIN_00940.
* 2-(3'-Methylthio)propylmalic acid <=> 3-(3'-Methylthio)propylmalic acid (R08624, EC 4.2.1.170). Catalysed by 3-isopropylmalate/(R)-2-methylmalate dehydratase large subunit: DMIN_00400.
* Links 2-Oxo-6-methylthiohexanoic acid and Dihomomethionine. 2-Oxo-6-methylthiohexanoic acid + L-Amino acid <=> Dihomomethionine + 2-Oxo acid (R08626, EC 2.6.1.-). Catalysed by branched-chain amino acid aminotransferase: DMIN_00940.
* 2-(4'-Methylthio)butylmalic acid <=> 3-(4'-Methylthio)butylmalic acid (R08628, EC 4.2.1.170). Catalysed by 3-isopropylmalate/(R)-2-methylmalate dehydratase large subunit: DMIN_00400.
* 2-(5'-Methylthio)pentylmalic acid <=> 3-(5'-Methylthio)pentylmalic acid (R08634, EC 4.2.1.170). Catalysed by 3-isopropylmalate/(R)-2-methylmalate dehydratase large subunit: DMIN_00400.
* 2-(6'-Methylthio)hexylmalic acid <=> 3-(6'-Methylthio)hexylmalic acid (R08641, EC 4.2.1.170). Catalysed by 3-isopropylmalate/(R)-2-methylmalate dehydratase large subunit: DMIN_00400.
* 2-(7'-Methylthio)heptylmalic acid <=> 3-(7'-Methylthio)heptylmalic acid (R08645, EC 4.2.1.170). Catalysed by 3-isopropylmalate/(R)-2-methylmalate dehydratase large subunit: DMIN_00400.

This pathway is 2-Oxocarboxylic acid metabolism - Candidatus Karelsulcia muelleri DMIN.
KEGG pathway smh01210
Class: Pathway map

2-Oxocarboxylic acids, also called 2-oxo acids and alpha-keto acids, are the most elementary set of metabolites that includes pyruvate (2-oxopropanoate), 2-oxobutanoate, oxaloacetate (2-oxosuccinate) and 2-oxoglutarate. This diagram illustrates the architecture of chain extension and modification reaction modules for 2-oxocarboxylic acids. The chain extension module RM001 is a tricarboxylic pathway where acetyl-CoA derived carbon is used to extend the chain length by one. The chain modification modules RM002 (including RM032) and RM033, together with a reductive amination step (RC00006 or RC00036), generate basic and branched-chain amino acids, respectively. The modification module RM030 is used in the biosynthesis of glucosinolates, a class of plant secondary metabolites, for conversion to oxime followed by addition of thio-glucose moiety. Furthermore, the chain extension from 2-oxoadipate to 2-oxosuberate is followed by coenzyme B biosynthesis in methonogenic archaea.

[Modules complete in this genome]
* Leucine biosynthesis, 2-oxoisovalerate => 2-oxoisocaproate (M00432)
* Pyruvate oxidation, pyruvate => acetyl-CoA (M00307)

[Related pathways]
* Citrate cycle (TCA cycle); Arginine biosynthesis; Alanine, aspartate and glutamate metabolism; Glycine, serine and threonine metabolism; Cysteine and methionine metabolism; Valine, leucine and isoleucine biosynthesis; Lysine biosynthesis; Lysine degradation; Pyruvate metabolism; Propanoate metabolism
